Path2Models BMID000000142381: Riboflavin metabolism
Organism: Rhizobium tropici CIAT 899
13 reactions and 14 genes.
The model assigns no subsystems; reactions are grouped by the KEGG pathway of their KEGG reaction, so a group may be only a fragment of its pathway. Arrows are two-way because the pipeline did not curate directions.

1. ATP:FMN adenylyltransferase, EC 2.7.7.2
   H(+) + ATP + flavin mononucleotide <-> diphosphate(3-) + FAD  (intracellular)
   Genes: RTCIAT899_CH03975

2. GTP 7,8-8,9-dihydrolase (diphosphate-forming), EC 3.5.4.25
   3 H2O + GTP <-> 2 H(+) + diphosphate(3-) + formate + 2,5-diamino-4-hydroxy-6-(5-phosphonatoribosylamino)pyrimidine(3-)  (intracellular)
   Genes: RTCIAT899_CH04470 or RTCIAT899_PC06385

3. 2,5-Diamino-6-hydroxy-4-(5-phosphoribosylamino)-pyrimidine 2-aminohydrolase, EC 3.5.4.26
   H(+) + H2O + 2,5-diamino-4-hydroxy-6-(5-phosphonatoribosylamino)pyrimidine(3-) <-> NH4(+) + 5-amino-6-(5-phospho-D-ribosylamino)uracil  (intracellular)
   Genes: RTCIAT899_CH06470

4. 5-amino-6-(5-phosphoribitylamino)uracil:NADP+ 1'-oxidoreductase, EC 1.1.1.193
   H(+) + 5-amino-6-(5-phospho-D-ribosylamino)uracil + NADPH <-> 5-amino-6-(5-phospho-D-ribitylamino)uracil + NADP(+)  (intracellular)
   Genes: RTCIAT899_CH06470

5. FMNH2:NADP+ oxidoreductase, EC 1.5.1.-, 1.5.1.29, 1.5.1.38, 1.5.1.39
   2 H(+) + flavin mononucleotide + NADPH <-> FMNH2 + NADP(+)  (intracellular)
   Genes: RTCIAT899_PA00750 or RTCIAT899_PB00210 or RTCIAT899_PB02705 or RTCIAT899_PC03205 or RTCIAT899_PC05355

6. R09083, EC 1.14.99.40
   5,6-dimethylbenzimidazole + H2O + D-erythrose 4-phosphate(2-) <-> FMNH2 + dioxygen  (intracellular)
   Genes: RTCIAT899_CH12935

7. FMNH2:NAD+ oxidoreductase, EC 1.5.1.-, 1.5.1.29, 1.5.1.39, 1.5.1.41, 1.5.1.42
   2 H(+) + NADH(2-) + flavin mononucleotide <-> FMNH2 + NAD(+)  (intracellular)
   Genes: RTCIAT899_PA00750 or RTCIAT899_PB00210 or RTCIAT899_PB02705 or RTCIAT899_PC03205 or RTCIAT899_PC05355

8. D-ribulose 5-phosphate formate-lyase (L-3,4-dihydroxybutan-2-one 4-phosphate-forming), EC 4.1.99.12
   H(+) + 1-deoxy-L-glycero-tetrulose 4-phosphate + formate <-> D-ribulose 5-phosphate(2-)  (intracellular)
   Genes: RTCIAT899_CH04470 or RTCIAT899_PC06385

9. riboflavin-5-phosphate phosphohydrolase (acid optimum), EC 3.1.3.-, 3.1.3.2
   H2O + flavin mononucleotide <-> riboflavin + phosphate  (intracellular)
   Genes: RTCIAT899_CH05940

10. ATP:riboflavin 5'-phosphotransferase, EC 2.7.1.26
   H(+) + flavin mononucleotide + ADP <-> riboflavin + ATP  (intracellular)
   Genes: RTCIAT899_CH03975

11. 6,7-Dimethyl-8-(1-D-ribityl)lumazine:6,7-dimethyl-8-(1-D-ribityl)lumazine 2,3-butanediyltransferase, EC 2.5.1.9
   H(+) + riboflavin + 5-amino-6-(D-ribitylamino)uracil <-> H(+) + 2 6,7-dimethyl-8-(1-D-ribityl)lumazine  (intracellular)
   Genes: RTCIAT899_CH06475

12. 5-amino-6-(D-ribitylamino)uracil butanedionetransferase, EC 2.5.1.78, 2.5.1.9
   H(+) + 6,7-dimethyl-8-(1-D-ribityl)lumazine + 2 H2O + phosphate <-> H(+) + 1-deoxy-L-glycero-tetrulose 4-phosphate + 5-amino-6-(D-ribitylamino)uracil  (intracellular)
   Genes: RTCIAT899_CH06495 or RTCIAT899_CH11595

13. CTP:riboflavin 5'-phosphotransferase, EC 2.7.1.161
   H(+) + CDP + flavin mononucleotide <-> riboflavin + CTP(3-)  (intracellular)
   Genes: RTCIAT899_CH03975

Genes: RTCIAT899_CH04470, RTCIAT899_PC06385, RTCIAT899_CH03975, RTCIAT899_CH05940, RTCIAT899_CH06470, RTCIAT899_CH06495, RTCIAT899_CH11595, RTCIAT899_CH06475, RTCIAT899_PA00750, RTCIAT899_PB00210, RTCIAT899_PB02705, RTCIAT899_PC03205, RTCIAT899_PC05355, RTCIAT899_CH12935